One subsystem of AGORA 1.03 Staphylococcus pasteuri SP1, a genome-scale metabolic model of Staphylococcus pasteuri SP1: 8 reactions and 7 genes.

- L-alanine + H2O + NAD+ <-> H+ + NADH + Ammonium + pyruvate in the cytosol. Alanine dehydrogenase (EC 1.4.1.1), encoded by g.208650.CDS.365.
- L-alanine <-> D-alanine in the cytosol. Alanine Racemase (EC 5.1.1.1), encoded by g.208650.CDS.658.
- 2 D-alanine + ATP -> ADP + D-Alanyl-D-alanine + H+ + phosphate in the cytosol. D-alanine--D-alanine ligase (EC 6.3.2.4), encoded by unknown gene.
- N-acetyl-L-aspartate(2-) + H2O -> acetate + L-aspartate(1-) in the cytosol. N-Acetyl-L-Aspartate Amidohydrolase (EC 3.5.1.14, 3.5.1.15), encoded by g.208650.CDS.429.
- L-aspartate(1-) + ATP + L-citrulline <-> AMP + N(omega)-(L-Arginino)succinate + H+ + Diphosphate in the cytosol. argininosuccinate synthase, reversible, encoded by g.208650.CDS.2448.
- N(omega)-(L-Arginino)succinate <-> L-argininium(1+) + Fumarate in the cytosol. Argininosuccinate Lyase (EC 4.3.2.1), encoded by g.208650.CDS.2095.
- 2-Oxoglutarate + L-aspartate(1-) <-> L-glutamate(1-) + Oxaloacetate in the cytosol. Aspartate Transaminase (EC 2.6.1.1), encoded by g.208650.CDS.55.
- L-asparagine + H2O -> L-aspartate(1-) + Ammonium in the cytosol. L-Asparagine Amidohydrolase / Cyanoamino Acid Metabolism / Nitrogen Metabolism Ec:3.5.1.1 Ec:3.5.1.38, encoded by g.208650.CDS.873.

Subsystem: Alanine and aspartate metabolism